The Consensus Genome-Scale Metabolic Model of Yeast (SysBioChalmers/overflow): Transport [ce, erm]
Organism: Saccharomyces cerevisiae S288C
120 reactions and 2 genes.

reaction | equation | compartment | EC | gene rule | PMID
r_3869: 1-phosphatidyl-1D-myo-inositol (1-16:0, 2-16:1) transport, ER membrane-cell envelope | 1-phosphatidyl-1D-myo-inositol (1-16:0, 2-16:1) [endoplasmic reticulum membrane] -> 1-phosphatidyl-1D-myo-inositol (1-16:0, 2-16:1) [cell envelope] | several | - | - | -
r_3869_REV: 1-phosphatidyl-1D-myo-inositol (1-16:0, 2-16:1) transport, ER membrane-cell envelope (reversible) | 1-phosphatidyl-1D-myo-inositol (1-16:0, 2-16:1) [cell envelope] -> 1-phosphatidyl-1D-myo-inositol (1-16:0, 2-16:1) [endoplasmic reticulum membrane] | several | - | - | -
r_3870: 1-phosphatidyl-1D-myo-inositol (1-16:1, 2-16:1) transport, ER membrane-cell envelope | 1-phosphatidyl-1D-myo-inositol (1-16:1, 2-16:1) [endoplasmic reticulum membrane] -> 1-phosphatidyl-1D-myo-inositol (1-16:1, 2-16:1) [cell envelope] | several | - | - | -
r_3870_REV: 1-phosphatidyl-1D-myo-inositol (1-16:1, 2-16:1) transport, ER membrane-cell envelope (reversible) | 1-phosphatidyl-1D-myo-inositol (1-16:1, 2-16:1) [cell envelope] -> 1-phosphatidyl-1D-myo-inositol (1-16:1, 2-16:1) [endoplasmic reticulum membrane] | several | - | - | -
r_3871: 1-phosphatidyl-1D-myo-inositol (1-18:0, 2-16:1) transport, ER membrane-cell envelope | 1-phosphatidyl-1D-myo-inositol (1-18:0, 2-16:1) [endoplasmic reticulum membrane] -> 1-phosphatidyl-1D-myo-inositol (1-18:0, 2-16:1) [cell envelope] | several | - | - | -
r_3871_REV: 1-phosphatidyl-1D-myo-inositol (1-18:0, 2-16:1) transport, ER membrane-cell envelope (reversible) | 1-phosphatidyl-1D-myo-inositol (1-18:0, 2-16:1) [cell envelope] -> 1-phosphatidyl-1D-myo-inositol (1-18:0, 2-16:1) [endoplasmic reticulum membrane] | several | - | - | -
r_3872: 1-phosphatidyl-1D-myo-inositol (1-18:1, 2-16:1) transport, ER membrane-cell envelope | 1-phosphatidyl-1D-myo-inositol (1-18:1, 2-16:1) [endoplasmic reticulum membrane] -> 1-phosphatidyl-1D-myo-inositol (1-18:1, 2-16:1) [cell envelope] | several | - | - | -
r_3872_REV: 1-phosphatidyl-1D-myo-inositol (1-18:1, 2-16:1) transport, ER membrane-cell envelope (reversible) | 1-phosphatidyl-1D-myo-inositol (1-18:1, 2-16:1) [cell envelope] -> 1-phosphatidyl-1D-myo-inositol (1-18:1, 2-16:1) [endoplasmic reticulum membrane] | several | - | - | -
r_3873: 1-phosphatidyl-1D-myo-inositol (1-16:0, 2-18:1) transport, ER membrane-cell envelope | 1-phosphatidyl-1D-myo-inositol (1-16:0, 2-18:1) [endoplasmic reticulum membrane] -> 1-phosphatidyl-1D-myo-inositol (1-16:0, 2-18:1) [cell envelope] | several | - | - | -
r_3873_REV: 1-phosphatidyl-1D-myo-inositol (1-16:0, 2-18:1) transport, ER membrane-cell envelope (reversible) | 1-phosphatidyl-1D-myo-inositol (1-16:0, 2-18:1) [cell envelope] -> 1-phosphatidyl-1D-myo-inositol (1-16:0, 2-18:1) [endoplasmic reticulum membrane] | several | - | - | -
r_3874: 1-phosphatidyl-1D-myo-inositol (1-16:1, 2-18:1) transport, ER membrane-cell envelope | 1-phosphatidyl-1D-myo-inositol (1-16:1, 2-18:1) [endoplasmic reticulum membrane] -> 1-phosphatidyl-1D-myo-inositol (1-16:1, 2-18:1) [cell envelope] | several | - | - | -
r_3874_REV: 1-phosphatidyl-1D-myo-inositol (1-16:1, 2-18:1) transport, ER membrane-cell envelope (reversible) | 1-phosphatidyl-1D-myo-inositol (1-16:1, 2-18:1) [cell envelope] -> 1-phosphatidyl-1D-myo-inositol (1-16:1, 2-18:1) [endoplasmic reticulum membrane] | several | - | - | -
r_3875: 1-phosphatidyl-1D-myo-inositol (1-18:0, 2-18:1) transport, ER membrane-cell envelope | 1-phosphatidyl-1D-myo-inositol (1-18:0, 2-18:1) [endoplasmic reticulum membrane] -> 1-phosphatidyl-1D-myo-inositol (1-18:0, 2-18:1) [cell envelope] | several | - | - | -
r_3875_REV: 1-phosphatidyl-1D-myo-inositol (1-18:0, 2-18:1) transport, ER membrane-cell envelope (reversible) | 1-phosphatidyl-1D-myo-inositol (1-18:0, 2-18:1) [cell envelope] -> 1-phosphatidyl-1D-myo-inositol (1-18:0, 2-18:1) [endoplasmic reticulum membrane] | several | - | - | -
r_3876: 1-phosphatidyl-1D-myo-inositol (1-18:1, 2-18:1) transport, ER membrane-cell envelope | 1-phosphatidyl-1D-myo-inositol (1-18:1, 2-18:1) [endoplasmic reticulum membrane] -> 1-phosphatidyl-1D-myo-inositol (1-18:1, 2-18:1) [cell envelope] | several | - | - | -
r_3876_REV: 1-phosphatidyl-1D-myo-inositol (1-18:1, 2-18:1) transport, ER membrane-cell envelope (reversible) | 1-phosphatidyl-1D-myo-inositol (1-18:1, 2-18:1) [cell envelope] -> 1-phosphatidyl-1D-myo-inositol (1-18:1, 2-18:1) [endoplasmic reticulum membrane] | several | - | - | -
r_3877: phosphatidylcholine (1-16:0, 2-16:1) transport, ER membrane-cell envelope | phosphatidylcholine (1-16:0, 2-16:1) [endoplasmic reticulum membrane] -> phosphatidylcholine (1-16:0, 2-16:1) [cell envelope] | several | - | - | -
r_3877_REV: phosphatidylcholine (1-16:0, 2-16:1) transport, ER membrane-cell envelope (reversible) | phosphatidylcholine (1-16:0, 2-16:1) [cell envelope] -> phosphatidylcholine (1-16:0, 2-16:1) [endoplasmic reticulum membrane] | several | - | - | -
r_3878: phosphatidylcholine (1-16:1, 2-16:1) transport, ER membrane-cell envelope | phosphatidylcholine (1-16:1, 2-16:1) [endoplasmic reticulum membrane] -> phosphatidylcholine (1-16:1, 2-16:1) [cell envelope] | several | - | - | -
r_3878_REV: phosphatidylcholine (1-16:1, 2-16:1) transport, ER membrane-cell envelope (reversible) | phosphatidylcholine (1-16:1, 2-16:1) [cell envelope] -> phosphatidylcholine (1-16:1, 2-16:1) [endoplasmic reticulum membrane] | several | - | - | -
r_3879: phosphatidylcholine (1-18:0, 2-16:1) transport, ER membrane-cell envelope | phosphatidylcholine (1-18:0, 2-16:1) [endoplasmic reticulum membrane] -> phosphatidylcholine (1-18:0, 2-16:1) [cell envelope] | several | - | - | -
r_3879_REV: phosphatidylcholine (1-18:0, 2-16:1) transport, ER membrane-cell envelope (reversible) | phosphatidylcholine (1-18:0, 2-16:1) [cell envelope] -> phosphatidylcholine (1-18:0, 2-16:1) [endoplasmic reticulum membrane] | several | - | - | -
r_3880: phosphatidylcholine (1-18:1, 2-16:1) transport, ER membrane-cell envelope | phosphatidylcholine (1-18:1, 2-16:1) [endoplasmic reticulum membrane] -> phosphatidylcholine (1-18:1, 2-16:1) [cell envelope] | several | - | - | -
r_3880_REV: phosphatidylcholine (1-18:1, 2-16:1) transport, ER membrane-cell envelope (reversible) | phosphatidylcholine (1-18:1, 2-16:1) [cell envelope] -> phosphatidylcholine (1-18:1, 2-16:1) [endoplasmic reticulum membrane] | several | - | - | -
r_3881: phosphatidylcholine (1-16:0, 2-18:1) transport, ER membrane-cell envelope | phosphatidylcholine (1-16:0, 2-18:1) [endoplasmic reticulum membrane] -> phosphatidylcholine (1-16:0, 2-18:1) [cell envelope] | several | - | - | -
r_3881_REV: phosphatidylcholine (1-16:0, 2-18:1) transport, ER membrane-cell envelope (reversible) | phosphatidylcholine (1-16:0, 2-18:1) [cell envelope] -> phosphatidylcholine (1-16:0, 2-18:1) [endoplasmic reticulum membrane] | several | - | - | -
r_3882: phosphatidylcholine (1-16:1, 2-18:1) transport, ER membrane-cell envelope | phosphatidylcholine (1-16:1, 2-18:1) [endoplasmic reticulum membrane] -> phosphatidylcholine (1-16:1, 2-18:1) [cell envelope] | several | - | - | -
r_3882_REV: phosphatidylcholine (1-16:1, 2-18:1) transport, ER membrane-cell envelope (reversible) | phosphatidylcholine (1-16:1, 2-18:1) [cell envelope] -> phosphatidylcholine (1-16:1, 2-18:1) [endoplasmic reticulum membrane] | several | - | - | -
r_3883: phosphatidylcholine (1-18:0, 2-18:1) transport, ER membrane-cell envelope | phosphatidylcholine (1-18:0, 2-18:1) [endoplasmic reticulum membrane] -> phosphatidylcholine (1-18:0, 2-18:1) [cell envelope] | several | - | - | -
r_3883_REV: phosphatidylcholine (1-18:0, 2-18:1) transport, ER membrane-cell envelope (reversible) | phosphatidylcholine (1-18:0, 2-18:1) [cell envelope] -> phosphatidylcholine (1-18:0, 2-18:1) [endoplasmic reticulum membrane] | several | - | - | -
r_3884: phosphatidylcholine (1-18:1, 2-18:1) transport, ER membrane-cell envelope | phosphatidylcholine (1-18:1, 2-18:1) [endoplasmic reticulum membrane] -> phosphatidylcholine (1-18:1, 2-18:1) [cell envelope] | several | - | - | -
r_3884_REV: phosphatidylcholine (1-18:1, 2-18:1) transport, ER membrane-cell envelope (reversible) | phosphatidylcholine (1-18:1, 2-18:1) [cell envelope] -> phosphatidylcholine (1-18:1, 2-18:1) [endoplasmic reticulum membrane] | several | - | - | -
r_3885: phosphatidylethanolamine (1-16:0, 2-16:1) transport, ER membrane-cell envelope | 0.335 prot_P39524 [cytoplasm] + phosphatidylethanolamine (1-16:0, 2-16:1) [endoplasmic reticulum membrane] -> phosphatidylethanolamine (1-16:0, 2-16:1) [cell envelope] | several | - | DRS2 [YAL026C] | -
r_3885_REV: phosphatidylethanolamine (1-16:0, 2-16:1) transport, ER membrane-cell envelope (reversible) | 0.335 prot_P39524 [cytoplasm] + phosphatidylethanolamine (1-16:0, 2-16:1) [cell envelope] -> phosphatidylethanolamine (1-16:0, 2-16:1) [endoplasmic reticulum membrane] | several | - | DRS2 [YAL026C] | -
r_3886: phosphatidylethanolamine (1-16:1, 2-16:1) transport, ER membrane-cell envelope | 0.335 prot_P39524 [cytoplasm] + phosphatidylethanolamine (1-16:1, 2-16:1) [endoplasmic reticulum membrane] -> phosphatidylethanolamine (1-16:1, 2-16:1) [cell envelope] | several | - | DRS2 [YAL026C] | -
r_3886_REV: phosphatidylethanolamine (1-16:1, 2-16:1) transport, ER membrane-cell envelope (reversible) | 0.335 prot_P39524 [cytoplasm] + phosphatidylethanolamine (1-16:1, 2-16:1) [cell envelope] -> phosphatidylethanolamine (1-16:1, 2-16:1) [endoplasmic reticulum membrane] | several | - | DRS2 [YAL026C] | -
r_3887: phosphatidylethanolamine (1-18:0, 2-16:1) transport, ER membrane-cell envelope | 0.335 prot_P39524 [cytoplasm] + phosphatidylethanolamine (1-18:0, 2-16:1) [endoplasmic reticulum membrane] -> phosphatidylethanolamine (1-18:0, 2-16:1) [cell envelope] | several | - | DRS2 [YAL026C] | -
r_3887_REV: phosphatidylethanolamine (1-18:0, 2-16:1) transport, ER membrane-cell envelope (reversible) | 0.335 prot_P39524 [cytoplasm] + phosphatidylethanolamine (1-18:0, 2-16:1) [cell envelope] -> phosphatidylethanolamine (1-18:0, 2-16:1) [endoplasmic reticulum membrane] | several | - | DRS2 [YAL026C] | -
r_3888: phosphatidylethanolamine (1-18:1, 2-16:1) transport, ER membrane-cell envelope | 0.335 prot_P39524 [cytoplasm] + phosphatidylethanolamine (1-18:1, 2-16:1) [endoplasmic reticulum membrane] -> phosphatidylethanolamine (1-18:1, 2-16:1) [cell envelope] | several | - | DRS2 [YAL026C] | -
r_3888_REV: phosphatidylethanolamine (1-18:1, 2-16:1) transport, ER membrane-cell envelope (reversible) | 0.335 prot_P39524 [cytoplasm] + phosphatidylethanolamine (1-18:1, 2-16:1) [cell envelope] -> phosphatidylethanolamine (1-18:1, 2-16:1) [endoplasmic reticulum membrane] | several | - | DRS2 [YAL026C] | -
r_3889: phosphatidylethanolamine (1-16:0, 2-18:1) transport, ER membrane-cell envelope | 0.335 prot_P39524 [cytoplasm] + phosphatidylethanolamine (1-16:0, 2-18:1) [endoplasmic reticulum membrane] -> phosphatidylethanolamine (1-16:0, 2-18:1) [cell envelope] | several | - | DRS2 [YAL026C] | -
r_3889_REV: phosphatidylethanolamine (1-16:0, 2-18:1) transport, ER membrane-cell envelope (reversible) | 0.335 prot_P39524 [cytoplasm] + phosphatidylethanolamine (1-16:0, 2-18:1) [cell envelope] -> phosphatidylethanolamine (1-16:0, 2-18:1) [endoplasmic reticulum membrane] | several | - | DRS2 [YAL026C] | -
r_3890: phosphatidylethanolamine (1-16:1, 2-18:1) transport, ER membrane-cell envelope | 0.335 prot_P39524 [cytoplasm] + phosphatidylethanolamine (1-16:1, 2-18:1) [endoplasmic reticulum membrane] -> phosphatidylethanolamine (1-16:1, 2-18:1) [cell envelope] | several | - | DRS2 [YAL026C] | -
r_3890_REV: phosphatidylethanolamine (1-16:1, 2-18:1) transport, ER membrane-cell envelope (reversible) | 0.335 prot_P39524 [cytoplasm] + phosphatidylethanolamine (1-16:1, 2-18:1) [cell envelope] -> phosphatidylethanolamine (1-16:1, 2-18:1) [endoplasmic reticulum membrane] | several | - | DRS2 [YAL026C] | -
r_3891: phosphatidylethanolamine (1-18:0, 2-18:1) transport, ER membrane-cell envelope | 0.335 prot_P39524 [cytoplasm] + phosphatidylethanolamine (1-18:0, 2-18:1) [endoplasmic reticulum membrane] -> phosphatidylethanolamine (1-18:0, 2-18:1) [cell envelope] | several | - | DRS2 [YAL026C] | -
r_3891_REV: phosphatidylethanolamine (1-18:0, 2-18:1) transport, ER membrane-cell envelope (reversible) | 0.335 prot_P39524 [cytoplasm] + phosphatidylethanolamine (1-18:0, 2-18:1) [cell envelope] -> phosphatidylethanolamine (1-18:0, 2-18:1) [endoplasmic reticulum membrane] | several | - | DRS2 [YAL026C] | -
r_3892: phosphatidylethanolamine (1-18:1, 2-18:1) transport, ER membrane-cell envelope | 0.335 prot_P39524 [cytoplasm] + phosphatidylethanolamine (1-18:1, 2-18:1) [endoplasmic reticulum membrane] -> phosphatidylethanolamine (1-18:1, 2-18:1) [cell envelope] | several | - | DRS2 [YAL026C] | -
r_3892_REV: phosphatidylethanolamine (1-18:1, 2-18:1) transport, ER membrane-cell envelope (reversible) | 0.335 prot_P39524 [cytoplasm] + phosphatidylethanolamine (1-18:1, 2-18:1) [cell envelope] -> phosphatidylethanolamine (1-18:1, 2-18:1) [endoplasmic reticulum membrane] | several | - | DRS2 [YAL026C] | -
r_3893: phosphatidyl-L-serine (1-16:0, 2-16:1) transport, ER membrane-cell envelope | 0.283699 prot_P40527 [cytoplasm] + phosphatidyl-L-serine (1-16:0, 2-16:1) [endoplasmic reticulum membrane] -> phosphatidyl-L-serine (1-16:0, 2-16:1) [cell envelope] | several | - | NEO1 [YIL048W] | -
r_3893_REV: phosphatidyl-L-serine (1-16:0, 2-16:1) transport, ER membrane-cell envelope (reversible) | 0.283699 prot_P40527 [cytoplasm] + phosphatidyl-L-serine (1-16:0, 2-16:1) [cell envelope] -> phosphatidyl-L-serine (1-16:0, 2-16:1) [endoplasmic reticulum membrane] | several | - | NEO1 [YIL048W] | -
r_3894: phosphatidyl-L-serine (1-16:1, 2-16:1) transport, ER membrane-cell envelope | 0.283699 prot_P40527 [cytoplasm] + phosphatidyl-L-serine (1-16:1, 2-16:1) [endoplasmic reticulum membrane] -> phosphatidyl-L-serine (1-16:1, 2-16:1) [cell envelope] | several | - | NEO1 [YIL048W] | -
r_3894_REV: phosphatidyl-L-serine (1-16:1, 2-16:1) transport, ER membrane-cell envelope (reversible) | 0.283699 prot_P40527 [cytoplasm] + phosphatidyl-L-serine (1-16:1, 2-16:1) [cell envelope] -> phosphatidyl-L-serine (1-16:1, 2-16:1) [endoplasmic reticulum membrane] | several | - | NEO1 [YIL048W] | -
r_3895: phosphatidyl-L-serine (1-18:0, 2-16:1) transport, ER membrane-cell envelope | 0.283699 prot_P40527 [cytoplasm] + phosphatidyl-L-serine (1-18:0, 2-16:1) [endoplasmic reticulum membrane] -> phosphatidyl-L-serine (1-18:0, 2-16:1) [cell envelope] | several | - | NEO1 [YIL048W] | -
r_3895_REV: phosphatidyl-L-serine (1-18:0, 2-16:1) transport, ER membrane-cell envelope (reversible) | 0.283699 prot_P40527 [cytoplasm] + phosphatidyl-L-serine (1-18:0, 2-16:1) [cell envelope] -> phosphatidyl-L-serine (1-18:0, 2-16:1) [endoplasmic reticulum membrane] | several | - | NEO1 [YIL048W] | -
r_3896: phosphatidyl-L-serine (1-18:1, 2-16:1) transport, ER membrane-cell envelope | 0.283699 prot_P40527 [cytoplasm] + phosphatidyl-L-serine (1-18:1, 2-16:1) [endoplasmic reticulum membrane] -> phosphatidyl-L-serine (1-18:1, 2-16:1) [cell envelope] | several | - | NEO1 [YIL048W] | -
r_3896_REV: phosphatidyl-L-serine (1-18:1, 2-16:1) transport, ER membrane-cell envelope (reversible) | 0.283699 prot_P40527 [cytoplasm] + phosphatidyl-L-serine (1-18:1, 2-16:1) [cell envelope] -> phosphatidyl-L-serine (1-18:1, 2-16:1) [endoplasmic reticulum membrane] | several | - | NEO1 [YIL048W] | -
r_3897: phosphatidyl-L-serine (1-16:0, 2-18:1) transport, ER membrane-cell envelope | 0.283699 prot_P40527 [cytoplasm] + phosphatidyl-L-serine (1-16:0, 2-18:1) [endoplasmic reticulum membrane] -> phosphatidyl-L-serine (1-16:0, 2-18:1) [cell envelope] | several | - | NEO1 [YIL048W] | -
r_3897_REV: phosphatidyl-L-serine (1-16:0, 2-18:1) transport, ER membrane-cell envelope (reversible) | 0.283699 prot_P40527 [cytoplasm] + phosphatidyl-L-serine (1-16:0, 2-18:1) [cell envelope] -> phosphatidyl-L-serine (1-16:0, 2-18:1) [endoplasmic reticulum membrane] | several | - | NEO1 [YIL048W] | -
r_3898: phosphatidyl-L-serine (1-16:1, 2-18:1) transport, ER membrane-cell envelope | 0.283699 prot_P40527 [cytoplasm] + phosphatidyl-L-serine (1-16:1, 2-18:1) [endoplasmic reticulum membrane] -> phosphatidyl-L-serine (1-16:1, 2-18:1) [cell envelope] | several | - | NEO1 [YIL048W] | -
r_3898_REV: phosphatidyl-L-serine (1-16:1, 2-18:1) transport, ER membrane-cell envelope (reversible) | 0.283699 prot_P40527 [cytoplasm] + phosphatidyl-L-serine (1-16:1, 2-18:1) [cell envelope] -> phosphatidyl-L-serine (1-16:1, 2-18:1) [endoplasmic reticulum membrane] | several | - | NEO1 [YIL048W] | -
r_3899: phosphatidyl-L-serine (1-18:0, 2-18:1) transport, ER membrane-cell envelope | 0.283699 prot_P40527 [cytoplasm] + phosphatidyl-L-serine (1-18:0, 2-18:1) [endoplasmic reticulum membrane] -> phosphatidyl-L-serine (1-18:0, 2-18:1) [cell envelope] | several | - | NEO1 [YIL048W] | -
r_3899_REV: phosphatidyl-L-serine (1-18:0, 2-18:1) transport, ER membrane-cell envelope (reversible) | 0.283699 prot_P40527 [cytoplasm] + phosphatidyl-L-serine (1-18:0, 2-18:1) [cell envelope] -> phosphatidyl-L-serine (1-18:0, 2-18:1) [endoplasmic reticulum membrane] | several | - | NEO1 [YIL048W] | -
r_3900: phosphatidyl-L-serine (1-18:1, 2-18:1) transport, ER membrane-cell envelope | 0.283699 prot_P40527 [cytoplasm] + phosphatidyl-L-serine (1-18:1, 2-18:1) [endoplasmic reticulum membrane] -> phosphatidyl-L-serine (1-18:1, 2-18:1) [cell envelope] | several | - | NEO1 [YIL048W] | -
r_3900_REV: phosphatidyl-L-serine (1-18:1, 2-18:1) transport, ER membrane-cell envelope (reversible) | 0.283699 prot_P40527 [cytoplasm] + phosphatidyl-L-serine (1-18:1, 2-18:1) [cell envelope] -> phosphatidyl-L-serine (1-18:1, 2-18:1) [endoplasmic reticulum membrane] | several | - | NEO1 [YIL048W] | -
r_3901: lignoceric acid transport, cell envelope-ER membrane | lignoceric acid [cell envelope] -> lignoceric acid [endoplasmic reticulum membrane] | several | - | - | -
r_3901_REV: lignoceric acid transport, cell envelope-ER membrane (reversible) | lignoceric acid [endoplasmic reticulum membrane] -> lignoceric acid [cell envelope] | several | - | - | -
r_3902: cerotic acid transport, cell envelope-ER membrane | cerotic acid [cell envelope] -> cerotic acid [endoplasmic reticulum membrane] | several | - | - | -
r_3902_REV: cerotic acid transport, cell envelope-ER membrane (reversible) | cerotic acid [endoplasmic reticulum membrane] -> cerotic acid [cell envelope] | several | - | - | -
r_3903: phosphatidate (1-16:0, 2-16:1) transport, cell envelope-ER membrane | phosphatidate (1-16:0, 2-16:1) [cell envelope] -> phosphatidate (1-16:0, 2-16:1) [endoplasmic reticulum membrane] | several | - | - | -
r_3903_REV: phosphatidate (1-16:0, 2-16:1) transport, cell envelope-ER membrane (reversible) | phosphatidate (1-16:0, 2-16:1) [endoplasmic reticulum membrane] -> phosphatidate (1-16:0, 2-16:1) [cell envelope] | several | - | - | -
r_3904: phosphatidate (1-16:1, 2-16:1) transport, cell envelope-ER membrane | phosphatidate (1-16:1, 2-16:1) [cell envelope] -> phosphatidate (1-16:1, 2-16:1) [endoplasmic reticulum membrane] | several | - | - | -
r_3904_REV: phosphatidate (1-16:1, 2-16:1) transport, cell envelope-ER membrane (reversible) | phosphatidate (1-16:1, 2-16:1) [endoplasmic reticulum membrane] -> phosphatidate (1-16:1, 2-16:1) [cell envelope] | several | - | - | -
r_3905: phosphatidate (1-18:0, 2-16:1) transport, cell envelope-ER membrane | phosphatidate (1-18:0, 2-16:1) [cell envelope] -> phosphatidate (1-18:0, 2-16:1) [endoplasmic reticulum membrane] | several | - | - | -
r_3905_REV: phosphatidate (1-18:0, 2-16:1) transport, cell envelope-ER membrane (reversible) | phosphatidate (1-18:0, 2-16:1) [endoplasmic reticulum membrane] -> phosphatidate (1-18:0, 2-16:1) [cell envelope] | several | - | - | -
r_3906: phosphatidate (1-18:1, 2-16:1) transport, cell envelope-ER membrane | phosphatidate (1-18:1, 2-16:1) [cell envelope] -> phosphatidate (1-18:1, 2-16:1) [endoplasmic reticulum membrane] | several | - | - | -
r_3906_REV: phosphatidate (1-18:1, 2-16:1) transport, cell envelope-ER membrane (reversible) | phosphatidate (1-18:1, 2-16:1) [endoplasmic reticulum membrane] -> phosphatidate (1-18:1, 2-16:1) [cell envelope] | several | - | - | -
r_3907: phosphatidate (1-16:0, 2-18:1) transport, cell envelope-ER membrane | phosphatidate (1-16:0, 2-18:1) [cell envelope] -> phosphatidate (1-16:0, 2-18:1) [endoplasmic reticulum membrane] | several | - | - | -
r_3907_REV: phosphatidate (1-16:0, 2-18:1) transport, cell envelope-ER membrane (reversible) | phosphatidate (1-16:0, 2-18:1) [endoplasmic reticulum membrane] -> phosphatidate (1-16:0, 2-18:1) [cell envelope] | several | - | - | -
r_3908: phosphatidate (1-16:1, 2-18:1) transport, cell envelope-ER membrane | phosphatidate (1-16:1, 2-18:1) [cell envelope] -> phosphatidate (1-16:1, 2-18:1) [endoplasmic reticulum membrane] | several | - | - | -
r_3908_REV: phosphatidate (1-16:1, 2-18:1) transport, cell envelope-ER membrane (reversible) | phosphatidate (1-16:1, 2-18:1) [endoplasmic reticulum membrane] -> phosphatidate (1-16:1, 2-18:1) [cell envelope] | several | - | - | -
r_3909: phosphatidate (1-18:0, 2-18:1) transport, cell envelope-ER membrane | phosphatidate (1-18:0, 2-18:1) [cell envelope] -> phosphatidate (1-18:0, 2-18:1) [endoplasmic reticulum membrane] | several | - | - | -
r_3909_REV: phosphatidate (1-18:0, 2-18:1) transport, cell envelope-ER membrane (reversible) | phosphatidate (1-18:0, 2-18:1) [endoplasmic reticulum membrane] -> phosphatidate (1-18:0, 2-18:1) [cell envelope] | several | - | - | -
r_3910: phosphatidate (1-18:1, 2-18:1) transport, cell envelope-ER membrane | phosphatidate (1-18:1, 2-18:1) [cell envelope] -> phosphatidate (1-18:1, 2-18:1) [endoplasmic reticulum membrane] | several | - | - | -
r_3910_REV: phosphatidate (1-18:1, 2-18:1) transport, cell envelope-ER membrane (reversible) | phosphatidate (1-18:1, 2-18:1) [endoplasmic reticulum membrane] -> phosphatidate (1-18:1, 2-18:1) [cell envelope] | several | - | - | -
r_3911: 1-phosphatidyl-1D-myo-inositol 4-phosphate (1-16:0, 2-16:1) transport, cell envelope-ER membrane | 1-phosphatidyl-1D-myo-inositol 4-phosphate (1-16:0, 2-16:1) [cell envelope] -> 1-phosphatidyl-1D-myo-inositol 4-phosphate (1-16:0, 2-16:1) [endoplasmic reticulum membrane] | several | - | - | -
r_3911_REV: 1-phosphatidyl-1D-myo-inositol 4-phosphate (1-16:0, 2-16:1) transport, cell envelope-ER membrane (reversible) | 1-phosphatidyl-1D-myo-inositol 4-phosphate (1-16:0, 2-16:1) [endoplasmic reticulum membrane] -> 1-phosphatidyl-1D-myo-inositol 4-phosphate (1-16:0, 2-16:1) [cell envelope] | several | - | - | -
r_3912: 1-phosphatidyl-1D-myo-inositol 4-phosphate (1-16:1, 2-16:1) transport, cell envelope-ER membrane | 1-phosphatidyl-1D-myo-inositol 4-phosphate (1-16:1, 2-16:1) [cell envelope] -> 1-phosphatidyl-1D-myo-inositol 4-phosphate (1-16:1, 2-16:1) [endoplasmic reticulum membrane] | several | - | - | -
r_3912_REV: 1-phosphatidyl-1D-myo-inositol 4-phosphate (1-16:1, 2-16:1) transport, cell envelope-ER membrane (reversible) | 1-phosphatidyl-1D-myo-inositol 4-phosphate (1-16:1, 2-16:1) [endoplasmic reticulum membrane] -> 1-phosphatidyl-1D-myo-inositol 4-phosphate (1-16:1, 2-16:1) [cell envelope] | several | - | - | -
r_3913: 1-phosphatidyl-1D-myo-inositol 4-phosphate (1-18:0, 2-16:1) transport, cell envelope-ER membrane | 1-phosphatidyl-1D-myo-inositol 4-phosphate (1-18:0, 2-16:1) [cell envelope] -> 1-phosphatidyl-1D-myo-inositol 4-phosphate (1-18:0, 2-16:1) [endoplasmic reticulum membrane] | several | - | - | -
r_3913_REV: 1-phosphatidyl-1D-myo-inositol 4-phosphate (1-18:0, 2-16:1) transport, cell envelope-ER membrane (reversible) | 1-phosphatidyl-1D-myo-inositol 4-phosphate (1-18:0, 2-16:1) [endoplasmic reticulum membrane] -> 1-phosphatidyl-1D-myo-inositol 4-phosphate (1-18:0, 2-16:1) [cell envelope] | several | - | - | -
r_3914: 1-phosphatidyl-1D-myo-inositol 4-phosphate (1-18:1, 2-16:1) transport, cell envelope-ER membrane | 1-phosphatidyl-1D-myo-inositol 4-phosphate (1-18:1, 2-16:1) [cell envelope] -> 1-phosphatidyl-1D-myo-inositol 4-phosphate (1-18:1, 2-16:1) [endoplasmic reticulum membrane] | several | - | - | -
r_3914_REV: 1-phosphatidyl-1D-myo-inositol 4-phosphate (1-18:1, 2-16:1) transport, cell envelope-ER membrane (reversible) | 1-phosphatidyl-1D-myo-inositol 4-phosphate (1-18:1, 2-16:1) [endoplasmic reticulum membrane] -> 1-phosphatidyl-1D-myo-inositol 4-phosphate (1-18:1, 2-16:1) [cell envelope] | several | - | - | -
r_3915: 1-phosphatidyl-1D-myo-inositol 4-phosphate (1-16:0, 2-18:1) transport, cell envelope-ER membrane | 1-phosphatidyl-1D-myo-inositol 4-phosphate (1-16:0, 2-18:1) [cell envelope] -> 1-phosphatidyl-1D-myo-inositol 4-phosphate (1-16:0, 2-18:1) [endoplasmic reticulum membrane] | several | - | - | -
r_3915_REV: 1-phosphatidyl-1D-myo-inositol 4-phosphate (1-16:0, 2-18:1) transport, cell envelope-ER membrane (reversible) | 1-phosphatidyl-1D-myo-inositol 4-phosphate (1-16:0, 2-18:1) [endoplasmic reticulum membrane] -> 1-phosphatidyl-1D-myo-inositol 4-phosphate (1-16:0, 2-18:1) [cell envelope] | several | - | - | -
r_3916: 1-phosphatidyl-1D-myo-inositol 4-phosphate (1-16:1, 2-18:1) transport, cell envelope-ER membrane | 1-phosphatidyl-1D-myo-inositol 4-phosphate (1-16:1, 2-18:1) [cell envelope] -> 1-phosphatidyl-1D-myo-inositol 4-phosphate (1-16:1, 2-18:1) [endoplasmic reticulum membrane] | several | - | - | -
r_3916_REV: 1-phosphatidyl-1D-myo-inositol 4-phosphate (1-16:1, 2-18:1) transport, cell envelope-ER membrane (reversible) | 1-phosphatidyl-1D-myo-inositol 4-phosphate (1-16:1, 2-18:1) [endoplasmic reticulum membrane] -> 1-phosphatidyl-1D-myo-inositol 4-phosphate (1-16:1, 2-18:1) [cell envelope] | several | - | - | -
r_3917: 1-phosphatidyl-1D-myo-inositol 4-phosphate (1-18:0, 2-18:1) transport, cell envelope-ER membrane | 1-phosphatidyl-1D-myo-inositol 4-phosphate (1-18:0, 2-18:1) [cell envelope] -> 1-phosphatidyl-1D-myo-inositol 4-phosphate (1-18:0, 2-18:1) [endoplasmic reticulum membrane] | several | - | - | -
r_3917_REV: 1-phosphatidyl-1D-myo-inositol 4-phosphate (1-18:0, 2-18:1) transport, cell envelope-ER membrane (reversible) | 1-phosphatidyl-1D-myo-inositol 4-phosphate (1-18:0, 2-18:1) [endoplasmic reticulum membrane] -> 1-phosphatidyl-1D-myo-inositol 4-phosphate (1-18:0, 2-18:1) [cell envelope] | several | - | - | -
r_3918: 1-phosphatidyl-1D-myo-inositol 4-phosphate (1-18:1, 2-18:1) transport, cell envelope-ER membrane | 1-phosphatidyl-1D-myo-inositol 4-phosphate (1-18:1, 2-18:1) [cell envelope] -> 1-phosphatidyl-1D-myo-inositol 4-phosphate (1-18:1, 2-18:1) [endoplasmic reticulum membrane] | several | - | - | -
r_3918_REV: 1-phosphatidyl-1D-myo-inositol 4-phosphate (1-18:1, 2-18:1) transport, cell envelope-ER membrane (reversible) | 1-phosphatidyl-1D-myo-inositol 4-phosphate (1-18:1, 2-18:1) [endoplasmic reticulum membrane] -> 1-phosphatidyl-1D-myo-inositol 4-phosphate (1-18:1, 2-18:1) [cell envelope] | several | - | - | -
r_3919: 1-phosphatidyl-1D-myo-inositol 4,5-bisphosphate (1-16:0, 2-16:1) transport, cell envelope-ER membrane | 1-phosphatidyl-1D-myo-inositol 4,5-bisphosphate (1-16:0, 2-16:1) [cell envelope] -> 1-phosphatidyl-1D-myo-inositol 4,5-bisphosphate (1-16:0, 2-16:1) [endoplasmic reticulum membrane] | several | - | - | -
r_3919_REV: 1-phosphatidyl-1D-myo-inositol 4,5-bisphosphate (1-16:0, 2-16:1) transport, cell envelope-ER membrane (reversible) | 1-phosphatidyl-1D-myo-inositol 4,5-bisphosphate (1-16:0, 2-16:1) [endoplasmic reticulum membrane] -> 1-phosphatidyl-1D-myo-inositol 4,5-bisphosphate (1-16:0, 2-16:1) [cell envelope] | several | - | - | -
r_3920: 1-phosphatidyl-1D-myo-inositol 4,5-bisphosphate (1-16:1, 2-16:1) transport, cell envelope-ER membrane | 1-phosphatidyl-1D-myo-inositol 4,5-bisphosphate (1-16:1, 2-16:1) [cell envelope] -> 1-phosphatidyl-1D-myo-inositol 4,5-bisphosphate (1-16:1, 2-16:1) [endoplasmic reticulum membrane] | several | - | - | -
r_3920_REV: 1-phosphatidyl-1D-myo-inositol 4,5-bisphosphate (1-16:1, 2-16:1) transport, cell envelope-ER membrane (reversible) | 1-phosphatidyl-1D-myo-inositol 4,5-bisphosphate (1-16:1, 2-16:1) [endoplasmic reticulum membrane] -> 1-phosphatidyl-1D-myo-inositol 4,5-bisphosphate (1-16:1, 2-16:1) [cell envelope] | several | - | - | -
r_3921: 1-phosphatidyl-1D-myo-inositol 4,5-bisphosphate (1-18:0, 2-16:1) transport, cell envelope-ER membrane | 1-phosphatidyl-1D-myo-inositol 4,5-bisphosphate (1-18:0, 2-16:1) [cell envelope] -> 1-phosphatidyl-1D-myo-inositol 4,5-bisphosphate (1-18:0, 2-16:1) [endoplasmic reticulum membrane] | several | - | - | -
r_3921_REV: 1-phosphatidyl-1D-myo-inositol 4,5-bisphosphate (1-18:0, 2-16:1) transport, cell envelope-ER membrane (reversible) | 1-phosphatidyl-1D-myo-inositol 4,5-bisphosphate (1-18:0, 2-16:1) [endoplasmic reticulum membrane] -> 1-phosphatidyl-1D-myo-inositol 4,5-bisphosphate (1-18:0, 2-16:1) [cell envelope] | several | - | - | -
r_3922: 1-phosphatidyl-1D-myo-inositol 4,5-bisphosphate (1-18:1, 2-16:1) transport, cell envelope-ER membrane | 1-phosphatidyl-1D-myo-inositol 4,5-bisphosphate (1-18:1, 2-16:1) [cell envelope] -> 1-phosphatidyl-1D-myo-inositol 4,5-bisphosphate (1-18:1, 2-16:1) [endoplasmic reticulum membrane] | several | - | - | -
r_3922_REV: 1-phosphatidyl-1D-myo-inositol 4,5-bisphosphate (1-18:1, 2-16:1) transport, cell envelope-ER membrane (reversible) | 1-phosphatidyl-1D-myo-inositol 4,5-bisphosphate (1-18:1, 2-16:1) [endoplasmic reticulum membrane] -> 1-phosphatidyl-1D-myo-inositol 4,5-bisphosphate (1-18:1, 2-16:1) [cell envelope] | several | - | - | -
r_3923: 1-phosphatidyl-1D-myo-inositol 4,5-bisphosphate (1-16:0, 2-18:1) transport, cell envelope-ER membrane | 1-phosphatidyl-1D-myo-inositol 4,5-bisphosphate (1-16:0, 2-18:1) [cell envelope] -> 1-phosphatidyl-1D-myo-inositol 4,5-bisphosphate (1-16:0, 2-18:1) [endoplasmic reticulum membrane] | several | - | - | -
r_3923_REV: 1-phosphatidyl-1D-myo-inositol 4,5-bisphosphate (1-16:0, 2-18:1) transport, cell envelope-ER membrane (reversible) | 1-phosphatidyl-1D-myo-inositol 4,5-bisphosphate (1-16:0, 2-18:1) [endoplasmic reticulum membrane] -> 1-phosphatidyl-1D-myo-inositol 4,5-bisphosphate (1-16:0, 2-18:1) [cell envelope] | several | - | - | -
r_3924: 1-phosphatidyl-1D-myo-inositol 4,5-bisphosphate (1-16:1, 2-18:1) transport, cell envelope-ER membrane | 1-phosphatidyl-1D-myo-inositol 4,5-bisphosphate (1-16:1, 2-18:1) [cell envelope] -> 1-phosphatidyl-1D-myo-inositol 4,5-bisphosphate (1-16:1, 2-18:1) [endoplasmic reticulum membrane] | several | - | - | -
r_3924_REV: 1-phosphatidyl-1D-myo-inositol 4,5-bisphosphate (1-16:1, 2-18:1) transport, cell envelope-ER membrane (reversible) | 1-phosphatidyl-1D-myo-inositol 4,5-bisphosphate (1-16:1, 2-18:1) [endoplasmic reticulum membrane] -> 1-phosphatidyl-1D-myo-inositol 4,5-bisphosphate (1-16:1, 2-18:1) [cell envelope] | several | - | - | -
r_3925: 1-phosphatidyl-1D-myo-inositol 4,5-bisphosphate (1-18:0, 2-18:1) transport, cell envelope-ER membrane | 1-phosphatidyl-1D-myo-inositol 4,5-bisphosphate (1-18:0, 2-18:1) [cell envelope] -> 1-phosphatidyl-1D-myo-inositol 4,5-bisphosphate (1-18:0, 2-18:1) [endoplasmic reticulum membrane] | several | - | - | -
r_3925_REV: 1-phosphatidyl-1D-myo-inositol 4,5-bisphosphate (1-18:0, 2-18:1) transport, cell envelope-ER membrane (reversible) | 1-phosphatidyl-1D-myo-inositol 4,5-bisphosphate (1-18:0, 2-18:1) [endoplasmic reticulum membrane] -> 1-phosphatidyl-1D-myo-inositol 4,5-bisphosphate (1-18:0, 2-18:1) [cell envelope] | several | - | - | -
r_3926: 1-phosphatidyl-1D-myo-inositol 4,5-bisphosphate (1-18:1, 2-18:1) transport, cell envelope-ER membrane | 1-phosphatidyl-1D-myo-inositol 4,5-bisphosphate (1-18:1, 2-18:1) [cell envelope] -> 1-phosphatidyl-1D-myo-inositol 4,5-bisphosphate (1-18:1, 2-18:1) [endoplasmic reticulum membrane] | several | - | - | -
r_3926_REV: 1-phosphatidyl-1D-myo-inositol 4,5-bisphosphate (1-18:1, 2-18:1) transport, cell envelope-ER membrane (reversible) | 1-phosphatidyl-1D-myo-inositol 4,5-bisphosphate (1-18:1, 2-18:1) [endoplasmic reticulum membrane] -> 1-phosphatidyl-1D-myo-inositol 4,5-bisphosphate (1-18:1, 2-18:1) [cell envelope] | several | - | - | -
r_3927: zymosteryl palmitoleate transport, ER membrane-cell envelope | zymosteryl palmitoleate [endoplasmic reticulum membrane] -> zymosteryl palmitoleate [cell envelope] | several | - | - | -
r_3927_REV: zymosteryl palmitoleate transport, ER membrane-cell envelope (reversible) | zymosteryl palmitoleate [cell envelope] -> zymosteryl palmitoleate [endoplasmic reticulum membrane] | several | - | - | -
r_3928: zymosteryl oleate transport, ER membrane-cell envelope | zymosteryl oleate [endoplasmic reticulum membrane] -> zymosteryl oleate [cell envelope] | several | - | - | -
r_3928_REV: zymosteryl oleate transport, ER membrane-cell envelope (reversible) | zymosteryl oleate [cell envelope] -> zymosteryl oleate [endoplasmic reticulum membrane] | several | - | - | -

Genes: DRS2, NEO1